Cardiolipin Biosynthesis CL(a-13:0/i-13:0/i-22:0/i-15:0)[rac] (PW493554)

Organism: Mus musculus
Category: Metabolic
Propagated by homology from PW387694

Description:
Cardiolipin (CL) is an important component of the inner mitochondrial membrane where it constitutes about 20% of the total lipid composition. It is essential for the optimal function of numerous enzymes that are involved in mitochondrial energy metabolism (Wikipedia). Cardiolipin biosynthesis occurs mainly in the mitochondria, but there also exists an alternative synthesis route for CDP-diacylglycerol that takes place in the endoplasmic reticulum. This second route may supplement this pathway. All membrane-localized enzymes are coloured dark green in the image. First, dihydroxyacetone phosphate (or glycerone phosphate) from glycolysis is used by the cytosolic enzyme glycerol-3-phosphate dehydrogenase [NAD(+)] to synthesize sn-glycerol 3-phosphate. Second, the mitochondrial outer membrane enzyme glycerol-3-phosphate acyltransferase esterifies an acyl-group to the sn-1 position of sn-glycerol 3-phosphate to form 1-acyl-sn-glycerol 3-phosphate (lysophosphatidic acid or LPA). Third, the enzyme 1-acyl-sn-glycerol-3-phosphate acyltransferase converts LPA into phosphatidic acid (PA or 1,2-diacyl-sn-glycerol 3-phosphate) by esterifying an acyl-group to the sn-2 position of the glycerol backbone. PA is then transferred to the inner mitochondrial membrane to continue cardiolipin synthesis. Fourth, magnesium-dependent phosphatidate cytidylyltransferase catalyzes the conversion of PA into CDP-diacylglycerol. Fifth, CDP-diacylglycerol--glycerol-3-phosphate 3-phosphatidyltransferase synthesizes phosphatidylglycerophosphate (PGP). Sixth, phosphatidylglycerophosphatase and protein-tyrosine phosphatase dephosphorylates PGP to form phosphatidylglycerol (PG). Last, cardiolipin synthase catalyzes the synthesis of cardiolipin by transferring a phosphatidyl group from a second CDP-diacylglycerol to PG. It requires a divalent metal cation cofactor.

Reactions among these elements:
1. Dihydroxyacetone phosphate + NADH => Glycerol 3-phosphate + NAD; enzyme: Glycerol-3-phosphate dehydrogenase [NAD(+)], cytoplasmic (Gpd1)
2. Anteisotridecanoyl-CoA + Glycerol 3-phosphate => Coenzyme A + LysoPA(a-13:0/0:0); enzyme: Glycerol-3-phosphate acyltransferase
3. LysoPA(a-13:0/0:0) + Isotridecanoyl-CoA => PA(a-13:0/i-13:0) + Coenzyme A; enzyme: 1-Acyl-sn-glycerol-3-phosphate acyltransferase epsilon
4. Cytidine triphosphate + PA(a-13:0/i-13:0) => Pyrophosphate + CDP-DG(a-13:0/i-13:0); enzyme: Phosphatidate cytidylyltransferase 2
5. CDP-DG(a-13:0/i-13:0) + Glycerol 3-phosphate => PGP(a-13:0/i-13:0) + Cytidine monophosphate; enzyme: CDP-diacylglycerol--glycerol-3-phosphate 3-phosphatidyltransferase, mitochondrial

Proteins:
Glycerol-3-phosphate dehydrogenase [NAD(+)], cytoplasmic (Gpd1, P13707); Glycerol-3-phosphate dehydrogenase [NAD(+)], cytoplasmic (Gpd1, Q5DTS5); 1-Acyl-sn-glycerol-3-phosphate acyltransferase epsilon (Agpat5, Q9D1E8); 1-acyl-sn-glycerol-3-phosphate acyltransferase epsilon (Agpat5, Q8CGN6); Phosphatidate cytidylyltransferase 2 (Cds2, Q99L43); Phosphatidate cytidylyltransferase 2 (Cds2, Q6NSU1); CDP-diacylglycerol--glycerol-3-phosphate 3-phosphatidyltransferase, mitochondrial (Pgs1, Q8BHF7); CDP-diacylglycerol--glycerol-3-phosphate 3-phosphatidyltransferase, mitochondrial (Pgs1, Q8R4R7); Phosphatidylglycerophosphatase and protein-tyrosine phosphatase 1 (Ptpmt1, Q66GT5); Phosphatidylglycerophosphatase and protein-tyrosine phosphatase 1 (Ptpmt1, Q9D622); Glycerol-3-phosphate acyltransferase; Cardiolipin synthase

Genes in the diagram:
Gpam, Crls1

Metabolites:
Anteisotridecanoyl-CoA; CDP-DG(a-13:0/i-13:0); CDP-DG(i-22:0/i-15:0); Coenzyme A; Cytidine monophosphate; Cytidine triphosphate; Dihydroxyacetone phosphate; Glycerol 3-phosphate; Hydrogen Ion; Isotridecanoyl-CoA; LysoPA(a-13:0/0:0); NAD; NADH; PA(a-13:0/i-13:0); PG(16:0/16:0); PGP(a-13:0/i-13:0); Phosphate; Pyrophosphate; Water